A KEGG organism pathway
Organism: Granulibacter bethesdensis CGDNIH4 (Prokaryotes > Bacteria > Alphaproteobacteria > Granulibacter) (part 1 of 2)
Genes are placed on KEGG's reference pathway by orthology. The organism may not use every step.

## Reaction sequence 1
(1) beta-D-Glucose 6-phosphate <=> D-Glucono-1,5-lactone 6-phosphate. beta-D-Glucose 6-phosphate + NADP+ <=> D-Glucono-1,5-lactone 6-phosphate + NADPH + H+ (R02736, EC 1.1.1.363, 1.1.1.49). Catalysed by glucose-6-phosphate 1-dehydrogenase: GbCGDNIH4_0798, GbCGDNIH4_0853. Alternatively: beta-D-Glucose 6-phosphate + NAD+ <=> D-Glucono-1,5-lactone 6-phosphate + NADH + H+ (R10907, EC 1.1.1.363). Catalysed by glucose-6-phosphate 1-dehydrogenase: GbCGDNIH4_0798, GbCGDNIH4_0853.
(2) D-Glucono-1,5-lactone 6-phosphate <=> 6-Phospho-D-gluconate. D-Glucono-1,5-lactone 6-phosphate + H2O <=> 6-Phospho-D-gluconate (R02035, EC 3.1.1.31). Catalysed by 6-phosphogluconolactonase: GbCGDNIH4_0851.
(3) 6-Phospho-D-gluconate <=> D-Ribulose 5-phosphate. 6-Phospho-D-gluconate + NADP+ <=> D-Ribulose 5-phosphate + CO2 + NADPH + H+ (R01528, EC 1.1.1.44). Catalysed by 6-phosphogluconate dehydrogenase: GbCGDNIH4_0854. Alternatively: 6-Phospho-D-gluconate + NAD+ <=> D-Ribulose 5-phosphate + CO2 + NADH + H+ (R10221, EC 1.1.1.343). Catalysed by 6-phosphogluconate dehydrogenase: GbCGDNIH4_0854.
(4) D-Ribulose 5-phosphate <=> D-Xylulose 5-phosphate (R01529, EC 5.1.3.1). Catalysed by ribulose-phosphate 3-epimerase: GbCGDNIH4_2141.
(5) From the product of step 3: D-Ribulose 5-phosphate <=> D-Ribose 5-phosphate. D-Ribose 5-phosphate <=> D-Ribulose 5-phosphate (R01056, EC 5.3.1.6). Catalysed by ribose 5-phosphate isomerase A: GbCGDNIH4_0858.
(6) D-Ribose 5-phosphate + D-Xylulose 5-phosphate <=> Sedoheptulose 7-phosphate + D-Glyceraldehyde 3-phosphate. Sedoheptulose 7-phosphate + D-Glyceraldehyde 3-phosphate <=> D-Ribose 5-phosphate + D-Xylulose 5-phosphate (R01641, EC 2.2.1.1). Catalysed by transketolase: GbCGDNIH4_0856.
(7) Sedoheptulose 7-phosphate + D-Glyceraldehyde 3-phosphate <=> D-Erythrose 4-phosphate + D-Fructose 6-phosphate (R08575, EC 2.2.1.2). Catalysed by transaldolase / glucose-6-phosphate isomerase: GbCGDNIH4_0855.
(8) D-Erythrose 4-phosphate + D-Xylulose 5-phosphate <=> D-Fructose 6-phosphate + D-Glyceraldehyde 3-phosphate. D-Fructose 6-phosphate + D-Glyceraldehyde 3-phosphate <=> D-Erythrose 4-phosphate + D-Xylulose 5-phosphate (R01067, EC 2.2.1.1). Catalysed by transketolase: GbCGDNIH4_0856.
(9) D-Fructose 6-phosphate <=> alpha-D-Glucose 6-phosphate. alpha-D-Glucose 6-phosphate <=> D-Fructose 6-phosphate (R13199, EC 5.3.1.9). Catalysed by transaldolase / glucose-6-phosphate isomerase: GbCGDNIH4_0855.
(10) alpha-D-Glucose 6-phosphate <=> beta-D-Glucose 6-phosphate (R02739, EC 5.3.1.9). Catalysed by transaldolase / glucose-6-phosphate isomerase: GbCGDNIH4_0855.

## Reaction sequence 2
(1) Glycine <=> L-Serine. 5,10-Methylenetetrahydrofolate + Glycine + H2O <=> Tetrahydrofolate + L-Serine (R00945, EC 2.1.2.1). Catalysed by glycine hydroxymethyltransferase: GbCGDNIH4_1008.
(2) L-Serine <=> Hydroxypyruvate. L-Serine + Glyoxylate <=> Hydroxypyruvate + Glycine (R00588, EC 2.6.1.45). Catalysed by alanine-glyoxylate transaminase / serine-glyoxylate transaminase / serine-pyruvate transaminase: GbCGDNIH4_0048.
(3) Hydroxypyruvate <=> D-Glycerate. D-Glycerate + NAD+ <=> Hydroxypyruvate + NADH + H+ (R01388, EC 1.1.1.29). Catalysed by glycerate dehydrogenase: GbCGDNIH4_0049.
(4) D-Glycerate <=> 2-Phospho-D-glycerate. D-Glycerate + ATP <=> 2-Phospho-D-glycerate + ADP (R08572, EC 2.7.1.165). Catalysed by glycerate 2-kinase: GbCGDNIH4_0364.
(5) 2-Phospho-D-glycerate <=> Phosphoenolpyruvate. 2-Phospho-D-glycerate <=> Phosphoenolpyruvate + H2O (R00658, EC 4.2.1.11). Catalysed by enolase 1/2/3: GbCGDNIH4_1181.
(6) Phosphoenolpyruvate <=> Oxaloacetate. Orthophosphate + Oxaloacetate <=> H2O + Phosphoenolpyruvate + CO2 (R00345, EC 4.1.1.31). Catalysed by phosphoenolpyruvate carboxylase: GbCGDNIH4_0054, GbCGDNIH4_1334.
(7) Oxaloacetate <=> (S)-Malate. (S)-Malate + NAD+ <=> Oxaloacetate + NADH + H+ (R00342, EC 1.1.1.37). Catalysed by malate dehydrogenase: GbCGDNIH4_2071.
(8) (S)-Malate <=> L-Malyl-CoA. ATP + (S)-Malate + CoA <=> ADP + Orthophosphate + L-Malyl-CoA (R01256, EC 6.2.1.9). Catalysed by malate-CoA ligase subunit alpha: GbCGDNIH4_0053; malate-CoA ligase subunit beta: GbCGDNIH4_0052.
(9) L-Malyl-CoA <=> Glyoxylate. L-Malyl-CoA <=> Acetyl-CoA + Glyoxylate (R00473, EC 4.1.3.24). Catalysed by malyl-CoA/(S)-citramalyl-CoA lyase: GbCGDNIH4_0055.
(10) Glyoxylate <=> Glycine. Reaction R00588 (GbCGDNIH4_0048), as in step 2 of reaction sequence 2.

## Reaction sequence 3
(1) beta-D-Glucose 6-phosphate <=> D-Glucono-1,5-lactone 6-phosphate. Reaction R02736 (GbCGDNIH4_0798, GbCGDNIH4_0853), as in step 1 of reaction sequence 1.
(2) D-Glucono-1,5-lactone 6-phosphate <=> 6-Phospho-D-gluconate. Reaction R02035 (GbCGDNIH4_0851), as in step 2 of reaction sequence 1.
(3) 6-Phospho-D-gluconate <=> 2-Dehydro-3-deoxy-6-phospho-D-gluconate. 6-Phospho-D-gluconate <=> 2-Dehydro-3-deoxy-6-phospho-D-gluconate + H2O (R02036, EC 4.2.1.12). Catalysed by phosphogluconate dehydratase: GbCGDNIH4_2043.
(4) 2-Dehydro-3-deoxy-6-phospho-D-gluconate <=> D-Glyceraldehyde 3-phosphate + Pyruvate (R05605, EC 4.1.2.14). Catalysed by 2-dehydro-3-deoxyphosphogluconate aldolase / (4S)-4-hydroxy-2-oxoglutarate aldolase: GbCGDNIH4_2044.

## Reaction sequence 4
(1) Sulfate <=> Adenylyl sulfate. ATP + Sulfate <=> Diphosphate + Adenylyl sulfate (R00529, EC 2.7.7.4). Catalysed by bifunctional enzyme CysN/CysC: GbCGDNIH4_2160; sulfate adenylyltransferase subunit 2: GbCGDNIH4_1847.
(2) Adenylyl sulfate <=> 3'-Phosphoadenylyl sulfate. ATP + Adenylyl sulfate <=> ADP + 3'-Phosphoadenylyl sulfate (R00509, EC 2.7.1.25). Catalysed by bifunctional enzyme CysN/CysC: GbCGDNIH4_2160.
(3) 3'-Phosphoadenylyl sulfate <=> Sulfite. Thioredoxin + 3'-Phosphoadenylyl sulfate <=> Thioredoxin disulfide + Sulfite + Adenosine 3',5'-bisphosphate (R02021, EC 1.8.4.8). Catalysed by phosphoadenosine phosphosulfate reductase: GbCGDNIH4_0530.
(4) Sulfite <=> Hydrogen sulfide. Hydrogen sulfide + 6 Oxidized ferredoxin + 3 H2O <=> Sulfite + 6 Reduced ferredoxin + 6 H+ (R00859, EC 1.8.7.1). Catalysed by sulfite reductase (ferredoxin): GbCGDNIH4_0909.

## Reaction sequence 5
(1) Nitrate <=> Nitrite. Nitrite + Acceptor + H2O <=> Nitrate + Reduced acceptor (R00798, EC 1.7.99.-). Catalysed by assimilatory nitrate reductase catalytic subunit: GbCGDNIH4_1725.
(2) Nitrite <=> Ammonia. Ammonia + 3 NAD+ + 2 H2O <=> Nitrite + 3 NADH + 3 H+ (R00787, EC 1.7.1.4). Catalysed by nitrite reductase [NAD(P)H] small subunit: GbCGDNIH4_1726; nitrite reductase [NAD(P)H] large subunit: GbCGDNIH4_1727. Alternatively: Ammonia + 3 NADP+ + 2 H2O <=> Nitrite + 3 NADPH + 3 H+ (R00789, EC 1.7.1.4). Catalysed by nitrite reductase [NAD(P)H] small subunit: GbCGDNIH4_1726; nitrite reductase [NAD(P)H] large subunit: GbCGDNIH4_1727.

## Reaction sequence 6 (genes listed for only part of it)
(1) CO2 + D-Ribulose 1,5-bisphosphate <=> 3-Phospho-D-glycerate. Reaction R00024. No gene is listed for this step.
(2) 3-Phospho-D-glycerate <=> 3-Phospho-D-glyceroyl phosphate. ATP + 3-Phospho-D-glycerate <=> ADP + 3-Phospho-D-glyceroyl phosphate (R01512, EC 2.7.2.3). Catalysed by phosphoglycerate kinase: GbCGDNIH4_0312.
(3) 3-Phospho-D-glyceroyl phosphate <=> D-Glyceraldehyde 3-phosphate. D-Glyceraldehyde 3-phosphate + Orthophosphate + NAD+ <=> 3-Phospho-D-glyceroyl phosphate + NADH + H+ (R01061, EC 1.2.1.12). Catalysed by glyceraldehyde 3-phosphate dehydrogenase (phosphorylating): GbCGDNIH4_0311.
(4) D-Glyceraldehyde 3-phosphate <=> Glycerone phosphate (R01015, EC 5.3.1.1). Catalysed by triosephosphate isomerase (TIM): GbCGDNIH4_0826.
(5) D-Glyceraldehyde 3-phosphate + Glycerone phosphate <=> D-Fructose 1,6-bisphosphate. D-Fructose 1,6-bisphosphate <=> Glycerone phosphate + D-Glyceraldehyde 3-phosphate (R01068, EC 4.1.2.13). Catalysed by fructose-bisphosphate aldolase, class I: GbCGDNIH4_1090.
(6) D-Fructose 1,6-bisphosphate <=> D-Fructose 6-phosphate. D-Fructose 1,6-bisphosphate + H2O <=> D-Fructose 6-phosphate + Orthophosphate (R00762, EC 3.1.3.11). Catalysed by fructose-1,6-bisphosphatase II / sedoheptulose-1,7-bisphosphatase: GbCGDNIH4_1399.
(7) D-Fructose 6-phosphate + D-Glyceraldehyde 3-phosphate <=> D-Erythrose 4-phosphate + D-Xylulose 5-phosphate. Reaction R01067 (GbCGDNIH4_0856), as in step 8 of reaction sequence 1.
(8) D-Erythrose 4-phosphate + Glycerone phosphate <=> Sedoheptulose 1,7-bisphosphate. Sedoheptulose 1,7-bisphosphate <=> Glycerone phosphate + D-Erythrose 4-phosphate (R01829, EC 4.1.2.13). Catalysed by fructose-bisphosphate aldolase, class I: GbCGDNIH4_1090.
(9) From the product of step 7: D-Erythrose 4-phosphate + D-Fructose 6-phosphate <=> Sedoheptulose 7-phosphate + D-Glyceraldehyde 3-phosphate. Reaction R08575 (GbCGDNIH4_0855), as in step 7 of reaction sequence 1.
(10) From the product of step 8: Sedoheptulose 1,7-bisphosphate <=> Sedoheptulose 7-phosphate. Sedoheptulose 1,7-bisphosphate + H2O <=> Sedoheptulose 7-phosphate + Orthophosphate (R01845, EC 3.1.3.11, 3.1.3.37). Catalysed by fructose-1,6-bisphosphatase II / sedoheptulose-1,7-bisphosphatase: GbCGDNIH4_1399.
(11) Sedoheptulose 7-phosphate + D-Glyceraldehyde 3-phosphate <=> D-Ribose 5-phosphate + D-Xylulose 5-phosphate. Reaction R01641 (GbCGDNIH4_0856), as in step 6 of reaction sequence 1.
(12) D-Ribose 5-phosphate <=> D-Ribulose 5-phosphate. Reaction R01056 (GbCGDNIH4_0858), as in step 5 of reaction sequence 1.
(13) From the product of step 11: D-Xylulose 5-phosphate <=> D-Ribulose 5-phosphate. Reaction R01529 (GbCGDNIH4_2141), as in step 4 of reaction sequence 1.
(14) D-Ribulose 5-phosphate <=> D-Ribulose 1,5-bisphosphate. ATP + D-Ribulose 5-phosphate <=> ADP + D-Ribulose 1,5-bisphosphate (R01523, EC 2.7.1.19). Catalysed by phosphoribulokinase: GbCGDNIH4_2139.

## Reaction sequence 7 (genes listed for only part of it)
(1) Acetyl-CoA <=> Pyruvate. Reaction R01196 or R10866. No gene is listed for this step.
(2) Pyruvate <=> Phosphoenolpyruvate. ATP + Pyruvate + Orthophosphate <=> AMP + Phosphoenolpyruvate + Diphosphate (R00206, EC 2.7.9.1). Catalysed by pyruvate, orthophosphate dikinase: GbCGDNIH4_2098.
(3) Phosphoenolpyruvate <=> Oxaloacetate. Reaction R00345 (GbCGDNIH4_0054, GbCGDNIH4_1334), as in step 6 of reaction sequence 2.
(4) Oxaloacetate <=> (S)-Malate. Reaction R00342 (GbCGDNIH4_2071), as in step 7 of reaction sequence 2.
(5) (S)-Malate <=> Fumarate. (S)-Malate <=> Fumarate + H2O (R01082, EC 4.2.1.2). Catalysed by fumarate hydratase, class I: GbCGDNIH4_1807; fumarate hydratase, class II: GbCGDNIH4_1041.
(6) Fumarate <=> Succinate. Quinone + Succinate <=> Hydroquinone + Fumarate (R02164, EC 1.3.5.1). Catalysed by succinate dehydrogenase flavoprotein subunit: GbCGDNIH4_2078; succinate dehydrogenase iron-sulfur subunit: GbCGDNIH4_2077; succinate dehydrogenase cytochrome b subunit: GbCGDNIH4_2080; succinate dehydrogenase membrane anchor subunit: GbCGDNIH4_2079.
(7) Succinate <=> Succinyl-CoA. ATP + Succinate + CoA <=> ADP + Orthophosphate + Succinyl-CoA (R00405, EC 6.2.1.5). Catalysed by succinyl-CoA synthetase alpha subunit: GbCGDNIH4_2069; succinyl-CoA synthetase beta subunit: GbCGDNIH4_2070.
(8) Succinyl-CoA <=> 2-Oxoglutarate. Reaction R01197. No gene is listed for this step.
(9) 2-Oxoglutarate <=> Isocitrate. Isocitrate + NADP+ <=> 2-Oxoglutarate + CO2 + NADPH + H+ (R00267, EC 1.1.1.42). Catalysed by isocitrate dehydrogenase: GbCGDNIH4_1366.
(10) Isocitrate <=> cis-Aconitate. Isocitrate <=> cis-Aconitate + H2O (R01900, EC 4.2.1.3). Catalysed by aconitate hydratase A / 2-methylisocitrate dehydratase: GbCGDNIH4_0404.
(11) cis-Aconitate <=> Citrate. Citrate <=> cis-Aconitate + H2O (R01325, EC 4.2.1.3). Catalysed by aconitate hydratase A / 2-methylisocitrate dehydratase: GbCGDNIH4_0404.
(12) Citrate <=> (3S)-Citryl-CoA. Reaction R01322. No gene is listed for this step.
(13) (3S)-Citryl-CoA <=> Oxaloacetate + Acetyl-CoA. Reaction R00354. No gene is listed for this step.

## Reaction sequence 8 (genes listed for only part of it)
(1) Oxaloacetate + Propanoyl-CoA <=> 2-Methylcitrate. Reaction R00931. No gene is listed for this step.
(2) 2-Methylcitrate <=> 2-Methyl-trans-aconitate. Reaction R11263. No gene is listed for this step.
(3) 2-Methyl-trans-aconitate <=> (Z)-But-2-ene-1,2,3-tricarboxylate. Reaction R11264. No gene is listed for this step.
(4) (Z)-But-2-ene-1,2,3-tricarboxylate <=> (2S,3R)-3-Hydroxybutane-1,2,3-tricarboxylate. (2S,3R)-3-Hydroxybutane-1,2,3-tricarboxylate <=> (Z)-But-2-ene-1,2,3-tricarboxylate + H2O (R04425, EC 4.2.1.99). Catalysed by aconitate hydratase A / 2-methylisocitrate dehydratase: GbCGDNIH4_0404.
(5) (2S,3R)-3-Hydroxybutane-1,2,3-tricarboxylate <=> Succinate. (2S,3R)-3-Hydroxybutane-1,2,3-tricarboxylate <=> Pyruvate + Succinate (R00409, EC 4.1.3.30). Catalysed by isocitrate/methylisocitrate lyase: GbCGDNIH4_0486.
(6) Succinate <=> Fumarate. Reaction R02164 (GbCGDNIH4_2078, GbCGDNIH4_2077, GbCGDNIH4_2080, GbCGDNIH4_2079), as in step 6 of reaction sequence 7.
(7) Fumarate <=> (S)-Malate. Reaction R01082 (GbCGDNIH4_1807, GbCGDNIH4_1041), as in step 5 of reaction sequence 7.
(8) (S)-Malate <=> Oxaloacetate. Reaction R00342 (GbCGDNIH4_2071), as in step 7 of reaction sequence 2. Alternatively: (S)-Malate + Quinone <=> Oxaloacetate + Hydroquinone (R00361, EC 1.1.5.4). Catalysed by malate dehydrogenase (quinone): GbCGDNIH4_1044.

## Further reactions
- Acetyl-CoA <=> Malonyl-CoA. ATP + Acetyl-CoA + HCO3- <=> ADP + Orthophosphate + Malonyl-CoA (R00742, EC 6.4.1.2). Catalysed by acetyl-CoA carboxylase, biotin carboxylase subunit: GbCGDNIH4_1957; acetyl-CoA carboxylase carboxyl transferase subunit alpha: GbCGDNIH4_0618; acetyl-CoA carboxylase carboxyl transferase subunit beta: GbCGDNIH4_2013; acetyl-CoA carboxylase biotin carboxyl carrier protein: GbCGDNIH4_1958.
- Propanoyl-CoA <=> L-erythro-3-Methylmalyl-CoA. Propanoyl-CoA + Glyoxylate <=> L-erythro-3-Methylmalyl-CoA (R00934, EC 4.1.3.24). Catalysed by malyl-CoA/(S)-citramalyl-CoA lyase: GbCGDNIH4_0055.
- (3S)-Citramalyl-CoA <=> Acetyl-CoA + Pyruvate (R00237, EC 4.1.3.25). Catalysed by malyl-CoA/(S)-citramalyl-CoA lyase: GbCGDNIH4_0055.
- Acetoacetyl-CoA <=> Acetyl-CoA. 2 Acetyl-CoA <=> CoA + Acetoacetyl-CoA (R00238, EC 2.3.1.9). Catalysed by acetyl-CoA C-acetyltransferase: GbCGDNIH4_0447.
- Acetoacetyl-CoA <=> (R)-3-Hydroxybutanoyl-CoA. (R)-3-Hydroxybutanoyl-CoA + NADP+ <=> Acetoacetyl-CoA + NADPH + H+ (R01977, EC 1.1.1.36). Catalysed by acetoacetyl-CoA reductase: GbCGDNIH4_0449.
- Oxaloacetate + Acetyl-CoA <=> Citrate. Citrate + CoA <=> Acetyl-CoA + H2O + Oxaloacetate (R00351, EC 2.3.3.1). Catalysed by citrate synthase: GbCGDNIH4_0896.
- Isocitrate <=> Oxalosuccinate. Isocitrate + NADP+ <=> Oxalosuccinate + NADPH + H+ (R01899, EC 1.1.1.42). Catalysed by isocitrate dehydrogenase: GbCGDNIH4_1366.
- Oxalosuccinate <=> 2-Oxoglutarate. Oxalosuccinate <=> 2-Oxoglutarate + CO2 (R00268, EC 1.1.1.42). Catalysed by isocitrate dehydrogenase: GbCGDNIH4_1366.
- 2-Oxoglutarate <=> L-Glutamate. L-Glutamate + NADP+ + H2O <=> 2-Oxoglutarate + Ammonia + NADPH + H+ (R00248, EC 1.4.1.13). Catalysed by glutamate synthase (NADPH) large chain: GbCGDNIH4_0704; glutamate synthase (NADPH) small chain: GbCGDNIH4_0703.
- 5-Oxopentanoate <=> Glutarate. 5-Oxopentanoate + NAD+ + H2O <=> Glutarate + NADH + H+ (R02401, EC 1.2.1.20). Catalysed by succinate-semialdehyde dehydrogenase / glutarate-semialdehyde dehydrogenase: GbCGDNIH4_1537.
- (3S)-3-Hydroxyadipyl-CoA <=> 3-Oxoadipyl-CoA. (3S)-3-Hydroxyadipyl-CoA + NAD+ <=> 3-Oxoadipyl-CoA + NADH + H+ (R06941, EC 1.1.1.157). Catalysed by 3-hydroxybutyryl-CoA dehydrogenase: GbCGDNIH4_2092.
- CO2 <=> Formylmethanofuran. Formylmethanofuran + 2 Oxidized ferredoxin + H2O <=> Methanofuran + 2 Reduced ferredoxin + CO2 + 2 H+ (R03015, EC 1.2.7.12). Catalysed by formylmethanofuran dehydrogenase subunit A: GbCGDNIH4_0779; formylmethanofuran dehydrogenase subunit B: GbCGDNIH4_0778; formylmethanofuran dehydrogenase subunit C: GbCGDNIH4_0781.
- Formylmethanofuran <=> 5-Formyl-5,6,7,8-tetrahydromethanopterin. Formylmethanofuran + 5,6,7,8-Tetrahydromethanopterin <=> Methanofuran + 5-Formyl-5,6,7,8-tetrahydromethanopterin (R03390, EC 2.3.1.101). Catalysed by formylmethanofuran--tetrahydromethanopterin N-formyltransferase: GbCGDNIH4_0780.
- 5-Formyl-5,6,7,8-tetrahydromethanopterin <=> 5,10-Methenyltetrahydromethanopterin. 5,10-Methenyltetrahydromethanopterin + H2O <=> 5-Formyl-5,6,7,8-tetrahydromethanopterin + H+ (R03464, EC 3.5.4.27). Catalysed by methenyltetrahydromethanopterin cyclohydrolase: GbCGDNIH4_0773.
- Acetate <=> Acetyl-CoA. ATP + Acetate + CoA <=> AMP + Diphosphate + Acetyl-CoA (R00235, EC 6.2.1.1). Catalysed by acetyl-CoA synthetase: GbCGDNIH4_0265.
- Formate + Tetrahydrofolate <=> 10-Formyltetrahydrofolate. Tetrahydrofolate + Formate + ATP <=> ADP + Orthophosphate + 10-Formyltetrahydrofolate (R00943, EC 6.3.4.3). Catalysed by formate--tetrahydrofolate ligase: GbCGDNIH4_0047.
- 5,10-Methenyltetrahydrofolate <=> 5,10-Methylenetetrahydrofolate. 5,10-Methylenetetrahydrofolate + NADP+ <=> 5,10-Methenyltetrahydrofolate + NADPH (R01220, EC 1.5.1.5). Catalysed by methylenetetrahydrofolate/methylenetetrahydromethanopterin dehydrogenase (NADP+): GbCGDNIH4_0050.
- 5,10-Methylenetetrahydrofolate <=> 5-Methyltetrahydrofolate. 5-Methyltetrahydrofolate + NAD+ <=> 5,10-Methylenetetrahydrofolate + NADH + H+ (R07168, EC 1.5.1.54). Catalysed by methylenetetrahydrofolate reductase (NADH): GbCGDNIH4_0206.
- (2R)-3-Sulfolactate <=> 3-Sulfopyruvate. (2R)-3-Sulfolactate + NAD+ <=> 3-Sulfopyruvate + NADH + H+ (R07136, EC 1.1.1.37). Catalysed by malate dehydrogenase: GbCGDNIH4_2071.
- L-Aspartate <=> 4-Phospho-L-aspartate. ATP + L-Aspartate <=> ADP + 4-Phospho-L-aspartate (R00480, EC 2.7.2.4). Catalysed by aspartate kinase: GbCGDNIH4_0600.
- 4-Phospho-L-aspartate <=> L-Aspartate 4-semialdehyde. L-Aspartate 4-semialdehyde + Orthophosphate + NADP+ <=> 4-Phospho-L-aspartate + NADPH + H+ (R02291, EC 1.2.1.11). Catalysed by aspartate-semialdehyde dehydrogenase: GbCGDNIH4_2081.
- 3-Oxopropanoate <=> Acetyl-CoA. 3-Oxopropanoate + CoA + NAD+ <=> Acetyl-CoA + CO2 + NADH + H+ (R00705, EC 1.2.1.18, 1.2.1.27). Catalysed by malonate-semialdehyde dehydrogenase (acetylating) / methylmalonate-semialdehyde dehydrogenase: GbCGDNIH4_1608a.
- 3-Oxopropanoate <=> Acetyl-CoA. 3-Oxopropanoate + CoA + NADP+ <=> Acetyl-CoA + CO2 + NADPH + H+ (R00706, EC 1.2.1.18). Catalysed by malonate-semialdehyde dehydrogenase (acetylating) / methylmalonate-semialdehyde dehydrogenase: GbCGDNIH4_1608a.
- 2-Oxo-2,3-dihydrofuran-5-acetate <=> 3-Oxoadipate. 2-Oxo-2,3-dihydrofuran-5-acetate + H2O <=> 3-Oxoadipate (R02991, EC 3.1.1.24). Catalysed by 3-oxoadipate enol-lactonase / 4-carboxymuconolactone decarboxylase: GbCGDNIH4_0525.
- Methanol <=> Formaldehyde. Methanol + 2 Ferricytochrome cL <=> Formaldehyde + 2 Ferrocytochrome cL + 2 H+ (R01146, EC 1.1.2.10, 1.1.2.7). Catalysed by methanol dehydrogenase (cytochrome c) subunit 1: GbCGDNIH4_0344; methanol dehydrogenase (cytochrome c) subunit 2: GbCGDNIH4_0347; lanthanide-dependent methanol dehydrogenase: GbCGDNIH4_0122, GbCGDNIH4_0651, GbCGDNIH4_1922.
- Thiosulfate <=> Tetrathionate. 2 Thiosulfate + 2 Ferricytochrome c <=> Tetrathionate + 2 Ferrocytochrome c (R00029, EC 1.8.2.2). Catalysed by thiosulfate dehydrogenase: GbCGDNIH4_5011.
- Thiosulfate <=> Sulfate. Thiosulfate + 5 H2O + 8 Ferricytochrome c <=> 2 Sulfate + 8 Ferrocytochrome c + 10 H+ (R10151). Catalysed by sulfur-oxidizing protein SoxY: GbCGDNIH4_2319.
- Acetaldehyde <=> Acetate. Acetaldehyde + NADP+ + H2O <=> Acetate + NADPH + H+ (R00711, EC 1.2.1.-). Catalysed by aldehyde dehydrogenase: GbCGDNIH4_1022.
- Glycolate <=> Glyoxylate. Glycolate + Oxygen <=> Glyoxylate + Hydrogen peroxide (R00475, EC 1.1.3.15). Catalysed by glycolate dehydrogenase FAD-linked subunit: GbCGDNIH4_1230; glycolate dehydrogenase FAD-binding subunit: GbCGDNIH4_1229; glycolate dehydrogenase iron-sulfur subunit: GbCGDNIH4_0886.
- Glycolate <=> Glyoxylate. Glycolate + Acceptor <=> Glyoxylate + Reduced acceptor (R00476, EC 1.1.99.14). Catalysed by glycolate dehydrogenase FAD-linked subunit: GbCGDNIH4_1230; glycolate dehydrogenase FAD-binding subunit: GbCGDNIH4_1229; glycolate dehydrogenase iron-sulfur subunit: GbCGDNIH4_0886.
- Glycolate <=> Glyoxylate. Glycolate + NAD+ <=> Glyoxylate + NADH + H+ (R00717, EC 1.1.1.29). Catalysed by glycerate dehydrogenase: GbCGDNIH4_0049.
- (S)-Malate <=> Glyoxylate. (S)-Malate + CoA <=> Acetyl-CoA + H2O + Glyoxylate (R00472, EC 2.3.3.9). Catalysed by malate synthase: GbCGDNIH4_2371.
- Pyruvate <=> Phosphoenolpyruvate. ATP + Pyruvate <=> ADP + Phosphoenolpyruvate (R00200, EC 2.7.1.40). Catalysed by pyruvate kinase: GbCGDNIH4_0363.
- Pyruvate <=> Acetyl-CoA. Pyruvate + CoA + NAD+ <=> Acetyl-CoA + CO2 + NADH + H+ (R00209, EC 1.2.1.104). Catalysed by pyruvate dehydrogenase E1 component subunit alpha: GbCGDNIH4_1183; pyruvate dehydrogenase E1 component subunit beta: GbCGDNIH4_1184; dihydrolipoyl dehydrogenase: GbCGDNIH4_1187, GbCGDNIH4_2066; pyruvate dehydrogenase E2 component (dihydrolipoyllysine-residue acetyltransferase): GbCGDNIH4_1185.
- Succinate semialdehyde <=> Succinate. Succinate semialdehyde + NAD+ + H2O <=> Succinate + NADH + H+ (R00713, EC 1.2.1.16). Catalysed by succinate-semialdehyde dehydrogenase / glutarate-semialdehyde dehydrogenase: GbCGDNIH4_1537.
- Succinate semialdehyde <=> Succinate. Succinate semialdehyde + NADP+ + H2O <=> Succinate + NADPH + H+ (R00714, EC 1.2.1.16, 1.2.1.79). Catalysed by succinate-semialdehyde dehydrogenase / glutarate-semialdehyde dehydrogenase: GbCGDNIH4_1537.
- (S)-3-Hydroxybutanoyl-CoA <=> Acetoacetyl-CoA. (S)-3-Hydroxybutanoyl-CoA + NADP+ <=> Acetoacetyl-CoA + NADPH + H+ (R01976, EC 1.1.1.157). Catalysed by 3-hydroxybutyryl-CoA dehydrogenase: GbCGDNIH4_2092.
- L-Glutamate <=> L-Glutamine. 2 L-Glutamate + NADP+ <=> L-Glutamine + 2-Oxoglutarate + NADPH + H+ (R00114, EC 1.4.1.13). Catalysed by glutamate synthase (NADPH) large chain: GbCGDNIH4_0704; glutamate synthase (NADPH) small chain: GbCGDNIH4_0703.

This pathway is Microbial metabolism in diverse environments - Granulibacter bethesdensis CGDNIH4.
KEGG pathway gbs01120
Class: Pathway map
